A KEGG organism pathway
Organism: Tetragenococcus halophilus NBRC 12172 (Prokaryotes > Bacteria > Bacilli > Tetragenococcus)
Projected from a reference pathway through KEGG orthologs, so not all of it need apply to this organism.

Reaction sequence 1
(1) UMP <=> UDP. ATP + UMP <=> ADP + UDP (R00158, EC 2.7.4.22). Catalysed by uridylate kinase: pyrH (TEH_19660).
(2) UDP <=> UTP. ATP + UDP <=> ADP + UTP (R00156, EC 2.7.4.6). Catalysed by nucleoside-diphosphate kinase: ndk (TEH_00470).
(3) UTP => CTP. ATP + UTP + Ammonia <=> ADP + Orthophosphate + CTP (R00571, EC 6.3.4.2). Catalysed by CTP synthase: pyrG (TEH_09860). Alternatively: ATP + UTP + L-Glutamine + H2O <=> ADP + Orthophosphate + CTP + L-Glutamate (R00573, EC 6.3.4.2). Catalysed by CTP synthase: pyrG.
(4) CTP <=> CDP. ATP + CDP <=> ADP + CTP (R00570, EC 2.7.4.6). Catalysed by nucleoside-diphosphate kinase: ndk.

Reaction sequence 2
(1) Pantothenate => D-4'-Phosphopantothenate. ATP + Pantothenate <=> ADP + D-4'-Phosphopantothenate (R03018, EC 2.7.1.33). Catalysed by type I pantothenate kinase: coaA (TEH_23050).
(2) D-4'-Phosphopantothenate => (R)-4'-Phosphopantothenoyl-L-cysteine. CTP + D-4'-Phosphopantothenate + L-Cysteine <=> CMP + Diphosphate + (R)-4'-Phosphopantothenoyl-L-cysteine (R04231, EC 6.3.2.5). Catalysed by phosphopantothenate---cysteine ligase (CTP): coaB (TEH_18770).
(3) (R)-4'-Phosphopantothenoyl-L-cysteine => Pantetheine 4'-phosphate. (R)-4'-Phosphopantothenoyl-L-cysteine <=> Pantetheine 4'-phosphate + CO2 (R03269, EC 4.1.1.36). Catalysed by phosphopantothenoylcysteine decarboxylase: coaC (TEH_18780).
(4) Pantetheine 4'-phosphate => Dephospho-CoA. ATP + Pantetheine 4'-phosphate <=> Diphosphate + Dephospho-CoA (R03035, EC 2.7.7.3). Catalysed by pantetheine-phosphate adenylyltransferase: coaD (TEH_15150).
(5) Dephospho-CoA => CoA. ATP + Dephospho-CoA <=> ADP + CoA (R00130, EC 2.7.1.24). Catalysed by dephospho-CoA kinase: coaE (TEH_15030).

Reaction sequence 3
(1) IMP => N6-(1,2-Dicarboxyethyl)-AMP. GTP + IMP + L-Aspartate <=> GDP + Orthophosphate + N6-(1,2-Dicarboxyethyl)-AMP (R01135, EC 6.3.4.4). Catalysed by adenylosuccinate synthase: purA (TEH_00140).
(2) N6-(1,2-Dicarboxyethyl)-AMP => AMP. N6-(1,2-Dicarboxyethyl)-AMP <=> Fumarate + AMP (R01083, EC 4.3.2.2). Catalysed by adenylosuccinate lyase: purB (TEH_15330).
(3) AMP => ADP. ATP + AMP <=> 2 ADP (R00127, EC 2.7.4.3). Catalysed by adenylate kinase: adk (TEH_22600).
(4) ADP => ATP. ATP + NDP <=> ADP + Nucleoside triphosphate (R00331, EC 2.7.4.6). Catalysed by nucleoside-diphosphate kinase: ndk.

Reaction sequence 4
(1) Tetrahydrofolate => 5,10-Methylenetetrahydrofolate. 5,10-Methylenetetrahydrofolate + Glycine + H2O <=> Tetrahydrofolate + L-Serine (R00945, EC 2.1.2.1). Catalysed by glycine hydroxymethyltransferase: glyA (TEH_01660).
(2) 5,10-Methylenetetrahydrofolate <=> 5,10-Methenyltetrahydrofolate. 5,10-Methylenetetrahydrofolate + NADP+ <=> 5,10-Methenyltetrahydrofolate + NADPH (R01220, EC 1.5.1.5). Catalysed by methylenetetrahydrofolate dehydrogenase (NADP+) / methenyltetrahydrofolate cyclohydrolase: folD (TEH_07410).
(3) 5,10-Methenyltetrahydrofolate <=> 10-Formyltetrahydrofolate. 5,10-Methenyltetrahydrofolate + H2O <=> 10-Formyltetrahydrofolate + H+ (R01655, EC 3.5.4.9). Catalysed by methylenetetrahydrofolate dehydrogenase (NADP+) / methenyltetrahydrofolate cyclohydrolase: folD.
(4) 10-Formyltetrahydrofolate => Tetrahydrofolate. Tetrahydrofolate + Formate + ATP <=> ADP + Orthophosphate + 10-Formyltetrahydrofolate (R00943, EC 6.3.4.3). Catalysed by formate--tetrahydrofolate ligase: fhs (TEH_13780).

Reaction sequence 5 (genes listed for only part of it)
(1) Malonyl-[acyl-carrier protein] => Malonyl-[acp] methyl ester. Reaction R09543. No gene is listed for this step.
(2) Malonyl-[acp] methyl ester => 3-Ketoglutaryl-[acp] methyl ester. Malonyl-[acp] methyl ester + Malonyl-[acyl-carrier protein] <=> 3-Ketoglutaryl-[acp] methyl ester + CO2 + Acyl-carrier protein (R10115, EC 2.3.1.179). Catalysed by 3-oxoacyl-[acyl-carrier-protein] synthase II: fabF (TEH_19300).
(3) 3-Ketoglutaryl-[acp] methyl ester => 3-Hydroxyglutaryl-[acp] methyl ester. 3-Ketoglutaryl-[acp] methyl ester + NADPH + H+ <=> 3-Hydroxyglutaryl-[acp] methyl ester + NADP+ (R10116, EC 1.1.1.100). Catalysed by 3-oxoacyl-[acyl-carrier protein] reductase: TEH_13640, fabG (TEH_19310).
(4) 3-Hydroxyglutaryl-[acp] methyl ester => Enoylglutaryl-[acp] methyl ester. 3-Hydroxyglutaryl-[acp] methyl ester <=> Enoylglutaryl-[acp] methyl ester + H2O (R10117, EC 4.2.1.59). Catalysed by 3-hydroxyacyl-[acyl-carrier-protein] dehydratase: fabN (TEH_13320), fabZ (TEH_19280).
(5) Enoylglutaryl-[acp] methyl ester => Glutaryl-[acp] methyl ester. Enoylglutaryl-[acp] methyl ester + NADPH + H+ <=> Glutaryl-[acp] methyl ester + NADP+ (R10118, EC 1.3.1.10). Catalysed by enoyl-[acyl-carrier protein] reductase I: fabI (TEH_13310).
(6) Glutaryl-[acp] methyl ester => 3-Ketopimeloyl-[acp] methyl ester. Glutaryl-[acp] methyl ester + Malonyl-[acyl-carrier protein] <=> 3-Ketopimeloyl-[acp] methyl ester + CO2 + Acyl-carrier protein (R10119, EC 2.3.1.179). Catalysed by 3-oxoacyl-[acyl-carrier-protein] synthase II: fabF.
(7) 3-Ketopimeloyl-[acp] methyl ester => 3-Hydroxypimeloyl-[acp] methyl ester. 3-Ketopimeloyl-[acp] methyl ester + NADPH + H+ <=> 3-Hydroxypimeloyl-[acp] methyl ester + NADP+ (R10120, EC 1.1.1.100). Catalysed by 3-oxoacyl-[acyl-carrier protein] reductase: TEH_13640, fabG.
(8) 3-Hydroxypimeloyl-[acp] methyl ester => Enoylpimeloyl-[acp] methyl ester. 3-Hydroxypimeloyl-[acp] methyl ester <=> Enoylpimeloyl-[acp] methyl ester + H2O (R10121, EC 4.2.1.59). Catalysed by 3-hydroxyacyl-[acyl-carrier-protein] dehydratase: fabN, fabZ.
(9) Enoylpimeloyl-[acp] methyl ester => Pimeloyl-[acyl-carrier protein] methyl ester. Enoylpimeloyl-[acp] methyl ester + NADPH + H+ <=> Pimeloyl-[acyl-carrier protein] methyl ester + NADP+ (R10122, EC 1.3.1.10). Catalysed by enoyl-[acyl-carrier protein] reductase I: fabI.
(10) Pimeloyl-[acyl-carrier protein] methyl ester => Pimeloyl-[acyl-carrier protein]. Reaction R09725. No gene is listed for this step.

Reaction sequence 6
(1) L-Glutamine => Carbamoyl phosphate. 2 ATP + L-Glutamine + HCO3- + H2O <=> 2 ADP + Orthophosphate + L-Glutamate + Carbamoyl phosphate (R00575, EC 6.3.5.5). Catalysed by carbamoyl-phosphate synthase large subunit: carB (TEH_13870); carbamoyl-phosphate synthase small subunit: carA (TEH_13860).
(2) Carbamoyl phosphate => N-Carbamoyl-L-aspartate. Carbamoyl phosphate + L-Aspartate <=> Orthophosphate + N-Carbamoyl-L-aspartate (R01397, EC 2.1.3.2). Catalysed by aspartate carbamoyltransferase catalytic subunit: pyrB (TEH_13840).
(3) N-Carbamoyl-L-aspartate => (S)-Dihydroorotate. (S)-Dihydroorotate + H2O <=> N-Carbamoyl-L-aspartate (R01993, EC 3.5.2.3). Catalysed by dihydroorotase: pyrC (TEH_13850).
(4) (S)-Dihydroorotate => Orotate. (S)-Dihydroorotate + Fumarate <=> Orotate + Succinate (R01867, EC 1.3.98.1). Catalysed by dihydroorotate dehydrogenase (fumarate): pyrD (TEH_14370).
(5) Orotate + 5-Phospho-alpha-D-ribose 1-diphosphate => Orotidine 5'-phosphate. Orotidine 5'-phosphate + Diphosphate <=> Orotate + 5-Phospho-alpha-D-ribose 1-diphosphate (R01870, EC 2.4.2.10). Catalysed by orotate phosphoribosyltransferase: pyrE (TEH_13890).
(6) Orotidine 5'-phosphate => UMP. Orotidine 5'-phosphate <=> UMP + CO2 (R00965, EC 4.1.1.23). Catalysed by orotidine-5'-phosphate decarboxylase: pyrF (TEH_13880).

Reaction sequence 7
(1) L-Glutamate => gamma-L-Glutamyl-L-cysteine. ATP + L-Glutamate + L-Cysteine <=> ADP + Orthophosphate + gamma-L-Glutamyl-L-cysteine (R00894, EC 6.3.2.2). Catalysed by glutamate---cysteine ligase: gshAB (TEH_22220).
(2) gamma-L-Glutamyl-L-cysteine => Glutathione. ATP + gamma-L-Glutamyl-L-cysteine + Glycine <=> ADP + Orthophosphate + Glutathione (R00497, EC 6.3.2.3). Catalysed by glutamate---cysteine ligase / glutathione synthase: gshAB.

Further reactions
  L-Glutamate => L-Glutamyl-tRNA(Glu). tRNA(Glu) + L-Glutamate + ATP <=> L-Glutamyl-tRNA(Glu) + Diphosphate + AMP (R05578, EC 6.1.1.24). Catalysed by nondiscriminating glutamyl-tRNA synthetase: gltX (TEH_00230).
  Coproporphyrinogen III => Protoporphyrinogen IX. Coproporphyrinogen III + 2 S-Adenosyl-L-methionine <=> Protoporphyrinogen IX + 2 CO2 + 2 L-Methionine + 2 5'-Deoxyadenosine (R06895, EC 1.3.98.3). Catalysed by oxygen-independent coproporphyrinogen III oxidase: hemN (TEH_12970).
  Riboflavin => FMN. ATP + Riboflavin <=> ADP + FMN (R00549, EC 2.7.1.26). Catalysed by riboflavin kinase / FMN adenylyltransferase: ribC (TEH_12930).
  FMN => FAD. ATP + FMN <=> Diphosphate + FAD (R00161, EC 2.7.7.2). Catalysed by riboflavin kinase / FMN adenylyltransferase: ribC.
  Adenylyl-[sulfur-carrier protein] => Thiocarboxy-[sulfur-carrier protein]. [Enzyme]-S-sulfanylcysteine + Adenylyl-[sulfur-carrier protein] + Reduced acceptor <=> AMP + Thiocarboxy-[sulfur-carrier protein] + [Enzyme]-cysteine + Acceptor (R07461, EC 2.8.1.4). Catalysed by tRNA uracil 4-sulfurtransferase: thiI (TEH_09650).
  4-Amino-2-methyl-5-(phosphooxymethyl)pyrimidine => 4-Amino-5-hydroxymethyl-2-methylpyrimidine diphosphate. ATP + 4-Amino-2-methyl-5-(phosphooxymethyl)pyrimidine <=> ADP + 4-Amino-5-hydroxymethyl-2-methylpyrimidine diphosphate (R04509, EC 2.7.4.7). Catalysed by hydroxymethylpyrimidine/phosphomethylpyrimidine kinase: thiD (TEH_00550).
  4-Amino-5-hydroxymethyl-2-methylpyrimidine diphosphate + 2-(2-Carboxy-4-methylthiazol-5-yl)ethyl phosphate => Thiamin monophosphate. 4-Amino-5-hydroxymethyl-2-methylpyrimidine diphosphate + 2-(2-Carboxy-4-methylthiazol-5-yl)ethyl phosphate <=> Thiamin monophosphate + Diphosphate + CO2 (R10712, EC 2.5.1.3). Catalysed by thiamine-phosphate pyrophosphorylase: thiE (TEH_00540).
  1,4-Dihydroxy-2-naphthoate + all-trans-Polyprenyl diphosphate => Demethylmenaquinol. all-trans-Polyprenyl diphosphate + 1,4-Dihydroxy-2-naphthoate <=> Demethylmenaquinol + Diphosphate + CO2 (R10757, EC 2.5.1.74). Catalysed by 1,4-dihydroxy-2-naphthoate polyprenyltransferase: TEH_00780, TEH_24670.
  Demethylmenaquinol => Menaquinol. Demethylmenaquinol + S-Adenosyl-L-methionine <=> Menaquinol + S-Adenosyl-L-homocysteine (R09736, EC 2.1.1.163). Catalysed by demethylmenaquinone methyltransferase / 2-methoxy-6-polyprenyl-1,4-benzoquinol methylase: menH (TEH_05900).
  2-Methoxy-6-all-trans-polyprenyl-1,4-benzoquinol => 5-Methoxy-2-methyl-3-(all-trans-polyprenyl)benzene-1,4-diol. S-Adenosyl-L-methionine + 2-Methoxy-6-all-trans-polyprenyl-1,4-benzoquinol <=> S-Adenosyl-L-homocysteine + 5-Methoxy-2-methyl-3-(all-trans-polyprenyl)benzene-1,4-diol (R09737, EC 2.1.1.201). Catalysed by demethylmenaquinone methyltransferase / 2-methoxy-6-polyprenyl-1,4-benzoquinol methylase: menH.
  Cob(II)yrinate a,c diamide => Adenosyl cobyrinate a,c diamide. 2 ATP + 2 Cob(II)yrinate a,c diamide + [Reduced NADPH---hemoprotein reductase] <=> 2 Triphosphate + 2 Adenosyl cobyrinate a,c diamide + [Oxidized NADPH---hemoprotein reductase] (R12184, EC 2.5.1.17). Catalysed by cob(I)alamin adenosyltransferase: TEH_12510.
  Nicotinate D-ribonucleotide => Deamino-NAD+. ATP + Nicotinate D-ribonucleotide <=> Diphosphate + Deamino-NAD+ (R03005, EC 2.7.7.18). Catalysed by nicotinate-nucleotide adenylyltransferase: nadD (TEH_12640).
  Deamino-NAD+ => NAD+. ATP + Deamino-NAD+ + Ammonia <=> AMP + Diphosphate + NAD+ (R00189, EC 6.3.1.5). Catalysed by NAD+ synthase: nadE (TEH_11280).
  D-Fructose 6-phosphate => D-Mannose 6-phosphate. D-Mannose 6-phosphate <=> D-Fructose 6-phosphate (R00772, EC 5.3.1.8). Catalysed by mannose-6-phosphate isomerase: pmi (TEH_01500).
  Dihydropteroate => Dihydrofolate. ATP + Dihydropteroate + L-Glutamate <=> ADP + Orthophosphate + Dihydrofolate (R02237, EC 6.3.2.12, 6.3.2.17). Catalysed by dihydrofolate synthase / folylpolyglutamate synthase: folC (TEH_09690).
  Dihydrofolate <=> Tetrahydrofolate. Tetrahydrofolate + NAD+ <=> Dihydrofolate + NADH + H+ (R00936, EC 1.5.1.3). Catalysed by dihydrofolate reductase: folA (TEH_15920).
  Dihydrofolate <=> Tetrahydrofolate. Tetrahydrofolate + NADP+ <=> Dihydrofolate + NADPH + H+ (R00939, EC 1.5.1.3). Catalysed by dihydrofolate reductase: folA.
  D-Glucose 1-phosphate => UDP-glucose. UTP + D-Glucose 1-phosphate <=> Diphosphate + UDP-glucose (R00289, EC 2.7.7.9). Catalysed by UTP--glucose-1-phosphate uridylyltransferase: galU (TEH_17210), galU (TEH_21040).
  UDP-glucose => UDP-glucuronate. UDP-glucose + H2O + 2 NAD+ <=> UDP-glucuronate + 2 NADH + 2 H+ (R00286, EC 1.1.1.22). Catalysed by UDPglucose 6-dehydrogenase: ugd (TEH_04030).
  2-Oxo-3-hydroxy-4-phosphobutanoate <=> O-Phospho-4-hydroxy-L-threonine. O-Phospho-4-hydroxy-L-threonine + 2-Oxoglutarate <=> 2-Oxo-3-hydroxy-4-phosphobutanoate + L-Glutamate (R05085, EC 2.6.1.52). Catalysed by phosphoserine aminotransferase: serC (TEH_03040).
  Pyridoxine phosphate => Pyridoxal phosphate. Pyridoxine phosphate + Oxygen <=> Hydrogen peroxide + Pyridoxal phosphate (R00278, EC 1.4.3.5). Catalysed by pyridoxamine 5'-phosphate oxidase: TEH_22380.
  2-Dehydropantoate => (R)-Pantoate. (R)-Pantoate + NADP+ <=> 2-Dehydropantoate + NADPH + H+ (R02472, EC 1.1.1.169). Catalysed by 2-dehydropantoate 2-reductase: TEH_10400, TEH_15810.
  Thiamine => Thiamin diphosphate. ATP + Thiamine <=> AMP + Thiamin diphosphate (R00619, EC 2.7.6.2). Catalysed by thiamine pyrophosphokinase: thiN (TEH_25140).
  (2R)-3-Sulfolactate => 3-Sulfopyruvate. (2R)-3-Sulfolactate + NAD+ <=> 3-Sulfopyruvate + NADH + H+ (R07136, EC 1.1.1.337). Catalysed by L-2-hydroxycarboxylate dehydrogenase (NAD+): mdh (TEH_05010).
  L-Valine <=> 3-Methyl-2-oxobutanoic acid. L-Valine + 2-Oxoglutarate <=> 3-Methyl-2-oxobutanoic acid + L-Glutamate (R01214, EC 2.6.1.42). Catalysed by branched-chain amino acid aminotransferase: ilvE (TEH_05710).
  (8S)-3',8-Cyclo-7,8-dihydroguanosine 5'-triphosphate => Precursor Z. (8S)-3',8-Cyclo-7,8-dihydroguanosine 5'-triphosphate + H2O <=> Precursor Z + Diphosphate (R11372, EC 4.6.1.17). Catalysed by cyclic pyranopterin monophosphate synthase: moaC (TEH_01160).
  Adenylated molybdopterin => Molybdoenzyme molybdenum cofactor. Adenylated molybdopterin + Molybdate <=> Molybdoenzyme molybdenum cofactor + AMP + H2O (R09735, EC 2.10.1.1). Catalysed by molybdopterin molybdotransferase: moeA (TEH_01400).
  3-Aminopropanal => beta-Alanine. 3-Aminopropanal + NAD+ + H2O <=> beta-Alanine + NADH + H+ (R00904, EC 1.2.1.3). Catalysed by aldehyde dehydrogenase (NAD+): TEH_14240.
  Dihydrolipoylprotein => Enzyme N6-(dihydrolipoyl)lysine. Dihydrolipoylprotein + Lipoyl-carrier protein E2 <=> Glycine cleavage system H + Enzyme N6-(dihydrolipoyl)lysine (R12432, EC 2.3.1.204). Catalysed by lipoyl-[GcvH]:protein N-lipoyltransferase: TEH_17820.
  Phylloquinone => Phylloquinol. Phylloquinone + NADH + H+ <=> Phylloquinol + NAD+ (R03816, EC 1.6.5.2). Catalysed by NAD(P)H dehydrogenase (quinone): TEH_07840.
  4-Methyl-5-(2-phosphooxyethyl)thiazole + 4-Amino-5-hydroxymethyl-2-methylpyrimidine diphosphate => Thiamin monophosphate. 4-Amino-5-hydroxymethyl-2-methylpyrimidine diphosphate + 4-Methyl-5-(2-phosphooxyethyl)thiazole <=> Diphosphate + Thiamin monophosphate (R03223, EC 2.5.1.3). Catalysed by thiamine-phosphate pyrophosphorylase: thiE.
  Menaquinone => Menaquinol. Menaquinone + H+ + NADH <=> Menaquinol + NAD+ (R02964, EC 1.6.5.2). Catalysed by NAD(P)H dehydrogenase (quinone): TEH_07840.
  NAD+ => NADP+. ATP + NAD+ <=> ADP + NADP+ (R00104, EC 2.7.1.23). Catalysed by NAD+ kinase: ppnK (TEH_06820).
  Dihydrofolate <=> Folate. Dihydrofolate + NAD+ <=> Folate + NADH + H+ (R02235, EC 1.5.1.3). Catalysed by dihydrofolate reductase: folA.
  Folate => Tetrahydrofolate. Tetrahydrofolate + 2 NAD+ <=> Folate + 2 NADH + 2 H+ (R00937, EC 1.5.1.3). Catalysed by dihydrofolate reductase: folA.
  Tetrahydrofolate <=> THF-L-glutamate. ATP + Tetrahydrofolate + L-Glutamate <=> ADP + Orthophosphate + THF-L-glutamate (R00942, EC 6.3.2.17). Catalysed by dihydrofolate synthase / folylpolyglutamate synthase: folC.
  Folate => Tetrahydrofolate. Tetrahydrofolate + 2 NADP+ <=> Folate + 2 NADPH + 2 H+ (R00940, EC 1.5.1.3). Catalysed by dihydrofolate reductase: folA.
  Dihydrofolate <=> Folate. Dihydrofolate + NADP+ <=> Folate + NADPH + H+ (R02236, EC 1.5.1.3). Catalysed by dihydrofolate reductase: folA.
  UDP-glucuronate <=> UDP-D-galacturonate (R01385, EC 5.1.3.6). Catalysed by UDP-glucuronate 4-epimerase: TEH_04020.
  4-Amino-5-hydroxymethyl-2-methylpyrimidine => 4-Amino-2-methyl-5-(phosphooxymethyl)pyrimidine. ATP + 4-Amino-5-hydroxymethyl-2-methylpyrimidine <=> ADP + 4-Amino-2-methyl-5-(phosphooxymethyl)pyrimidine (R03471, EC 2.7.1.49). Catalysed by hydroxymethylpyrimidine/phosphomethylpyrimidine kinase: thiD.
  5-(2-Hydroxyethyl)-4-methylthiazole => 4-Methyl-5-(2-phosphooxyethyl)thiazole. ATP + 5-(2-Hydroxyethyl)-4-methylthiazole <=> ADP + 4-Methyl-5-(2-phosphooxyethyl)thiazole (R04448, EC 2.7.1.50). Catalysed by hydroxyethylthiazole kinase: thiM (TEH_00530).
  Enzyme N6-(dihydrolipoyl)lysine <=> Enzyme N6-(lipoyl)lysine. Enzyme N6-(dihydrolipoyl)lysine + NAD+ <=> Enzyme N6-(lipoyl)lysine + NADH + H+ (R07618, EC 1.8.1.4). Catalysed by dihydrolipoyl dehydrogenase: lpd (TEH_01210), lpd (TEH_15260).
  Pyridoxal <=> Pyridoxal phosphate. ATP + Pyridoxal <=> ADP + Pyridoxal phosphate (R00174, EC 2.7.1.35). Catalysed by pyridoxine kinase: pdxK (TEH_22840).
  L-Methionine => S-Adenosyl-L-methionine. Orthophosphate + Diphosphate + S-Adenosyl-L-methionine <=> ATP + L-Methionine + H2O (R00177, EC 2.5.1.6). Catalysed by S-adenosylmethionine synthetase: metK (TEH_24460).
  Nicotinate => Nicotinate D-ribonucleotide. Nicotinate D-ribonucleotide + Diphosphate + ADP + Orthophosphate <=> Nicotinate + 5-Phospho-alpha-D-ribose 1-diphosphate + ATP + H2O + H+ (R01724, EC 6.3.4.21). Catalysed by nicotinate phosphoribosyltransferase: pncB (TEH_11270).
  Cob(I)alamin => Cobamide coenzyme. ATP + Cob(I)alamin <=> Triphosphate + Cobamide coenzyme (R01492, EC 2.5.1.17). Catalysed by cob(I)alamin adenosyltransferase: TEH_12510.
  Pyridoxine <=> Pyridoxine phosphate. ATP + Pyridoxine <=> ADP + Pyridoxine phosphate (R01909, EC 2.7.1.35). Catalysed by pyridoxine kinase: pdxK.
  L-Cysteine => [Enzyme]-S-sulfanylcysteine. [Enzyme]-cysteine + L-Cysteine <=> [Enzyme]-S-sulfanylcysteine + L-Alanine (R07460, EC 2.8.1.7). Catalysed by cysteine desulfurase: iscS (TEH_09640), iscS (TEH_21370).
  Octanoic acid => [Lipoyl-carrier protein E2]-N6-octanoyl-L-lysine. ATP + Octanoic acid + Lipoyl-carrier protein E2 <=> [Lipoyl-carrier protein E2]-N6-octanoyl-L-lysine + AMP + Diphosphate (R12429, EC 6.3.1.20). Catalysed by lipoate---protein ligase: lplA (TEH_06580), lplA (TEH_07190).
  7,8-Dihydrobiopterin => Tetrahydrobiopterin. Tetrahydrobiopterin + NADP+ <=> 7,8-Dihydrobiopterin + NADPH + H+ (R11765, EC 1.5.1.3). Catalysed by dihydrofolate reductase: folA.
  THF-polyglutamate <=> THF-polyglutamate. ATP + THF-polyglutamate(n) + L-Glutamate <=> ADP + Orthophosphate + THF-polyglutamate(n+1) (R04241, EC 6.3.2.17). Catalysed by dihydrofolate synthase / folylpolyglutamate synthase: folC.

The pathway described above: Biosynthesis of cofactors - Tetragenococcus halophilus NBRC 12172
KEGG pathway thl01240
Class: Pathway map

Modules complete in this genome
  Adenine ribonucleotide biosynthesis, IMP => ADP,ATP (M00049)
  Pyrimidine ribonucleotide biosynthesis, UMP => UDP/UTP,CDP/CTP (M00052)
  C1-unit interconversion, prokaryotes (M00140)
  Coenzyme A biosynthesis, pantothenate => CoA (M00120)
